Alanine, aspartate and glutamate metabolism in Prevotella nigrescens
Subsystem of 28133.89 (emmamglass/ProbioticsAndWomensHealth), a genome-scale metabolic model of Prevotella nigrescens. It holds 9 reactions and 12 genes.
The model file names no subsystems; reactions are grouped by the subsystem or pathway that their identifiers have in BiGG, VMH, KEGG or MetaCyc, so a group may be only a fragment of its pathway.
The model names genes by KEGG entries, such as pit:PIN17_A0199. These are probably homologs, not this organism's own genes.

reaction | equation | compartment | EC | gene rule | PMID
rxn00347_c: L-Aspartate ammonia-lyase | L-Aspartate <-> Fumarate + NH3 | cytosol | 3.5.1.38, 4.3.1.1 | pit:PIN17_A0199 | -
rxn30680_c: GLUN | H2O + L-Glutamine -> NH3 + L-Glutamate | cytosol | 3.5.1.2, 3.5.1.38, 6.3.5.4 | pit:PIN17_A1328 or haxi:HAALTHF_04080n or pit:PIN17_A1327 | -
rxn19836_c: Glutamate-Ammonia Ligase | ATP + NH3 + L-Glutamate -> ADP + Phosphate + L-Glutamine + H+ | cytosol | 6.3.1.2 | pit:PIN17_A0326 | -
rxn32371_c: Glucosamine--Fructose-6-Phosphate Aminotransferase (Isomerizing) | L-Glutamine + D-fructose-6-phosphate <-> D-Glucosamine phosphate + L-Glutamate | cytosol | 2.6.1.16 | pit:PIN17_A1330 | -
rxn27887_c: Glutamate Dehydrogenase 2 | H2O + NADP + L-Glutamate <-> NADPH + NH3 + 2-Oxoglutarate + H+ | cytosol | 1.4.1.3, 1.4.1.4 | mbj:KQ51_01037 or pit:PIN17_A1094 or pit:PIN17_A1472 | -
rxn27889_c: GOGAT | NADP + 2 L-Glutamate <-> NADPH + 2-Oxoglutarate + L-Glutamine + H+ | cytosol | 1.4.1.13 | pit:PIN17_A1472 | -
rxn30618_c: ASNN | L-Asparagine + H2O -> NH3 + L-Aspartate | cytosol | 3.5.1.1, 3.5.1.38 | pit:PIN17_A1332 or pit:PIN17_A0197 | -
rxn32053_c: L-ASPARTATE-OXIDASE-RXN | H2O + O2 + L-Aspartate -> NH3 + H2O2 + Oxaloacetate | cytosol | 1.4.3.16, 1.4.3.2 | pit:PIN17_A1854 | -
rxn00340_c: L-Aspartate:ammonia ligase (AMP-forming) | ATP + NH3 + L-Aspartate -> PPi + AMP + 2 H+ + L-Asparagine | cytosol | 6.3.1.1, 6.3.5.4 | - | -

Genes: pit:PIN17_A0199, pit:PIN17_A1328, haxi:HAALTHF_04080n, pit:PIN17_A1327, pit:PIN17_A1332, pit:PIN17_A0197, pit:PIN17_A0326, pit:PIN17_A1330, mbj:KQ51_01037, pit:PIN17_A1094, pit:PIN17_A1472, pit:PIN17_A1854